Peptidoglycan biosynthesis in Lachnospiraceae bacterium UBA4631 (metagenomic species pangenome msp_2005)
Subsystem of Gut microbiome atlas model msp_2005, a genome-scale metabolic model of Lachnospiraceae bacterium UBA4631 (metagenomic species pangenome msp_2005). It holds 8 reactions.
The model file names no subsystems; reactions are grouped by the subsystem or pathway that their identifiers have in BiGG, VMH, KEGG or MetaCyc, so a group may be only a fragment of its pathway.

- ATP + Ala-Ala + UDP-N-acetylmuramoyl-L-alanyl-D-glutamyl-L-lysine → ADP + Phosphate + H+ + UDP-N-acetylmuramoyl-L-alanyl-D-glutamyl-L-lysyl-D-alanyl-D-alanine in the cytosol. UDP-N-acetylmuramoyl-L-alanyl-D-glutamyl-L-lysine:alanyl-D-alanine (EC 6.3.2.10), no gene assigned.
- ATP + Ala-Ala + UDP-N-acetylmuramoyl-L-alanyl-gamma-D-glutamyl-L-lysine → ADP + Phosphate + H+ + UDPMurAc(oyl-L-Ala-D-gamma-Glu-L-Lys-D-Ala-D-Ala) in the cytosol. UDP-N-acetylmuramoyl-L-alanyl-D-glutamyl-L-lysine:alanyl-D-alanine (EC 6.3.2.10), no gene assigned.
- Undecaprenylphosphate + UDPMurAc(oyl-L-Ala-D-gamma-Glu-L-Lys-D-Ala-D-Ala) ⇌ UMP + MurAc(oyl-L-Ala-D-gamma-Glu-L-Lys-D-Ala-D-Ala)-diphospho- undecaprenol in the cytosol. UDPMurAc(oyl-L-Ala-D-gamma-Glu-L-Lys-D-Ala-D-Ala):undecaprenyl- (EC 2.7.8.13), no gene assigned.
- Undecaprenylphosphate + UDP-N-acetylmuramoyl-L-alanyl-D-glutamyl-6-carboxy-L-lysyl-D-alanyl- D-alanine ⇌ UMP + Undecaprenyl-diphospho-N-acetylmuramoyl-L-alanyl-D-glutamyl-meso-2-6-diaminopimeloyl-D-alanyl-D-alanine in the cytosol. UDPMurAc(oyl-L-Ala-D-gamma-Glu-L-Lys-D-Ala-D-Ala):undecaprenyl- (EC 2.7.8.13), no gene assigned.
- UDP-N-acetylglucosamine + Undecaprenyl-diphospho-N-acetylmuramoyl-L-alanyl-D-glutamyl-meso-2-6-diaminopimeloyl-D-alanyl-D-alanine ⇌ UDP + Undecaprenyl-diphospho-N-acetylmuramoyl--N-acetylglucosamine-L-ala-D-glu-meso-2-6-diaminopimeloyl-D-ala-D-ala in the cytosol. UDP-N-acetylglucosamine-N-acetylmuramyl-(pentapeptide)pyrophosphoryl-undecaprenol N-acetylglucosamine transferase (EC 2.4.1.227), no gene assigned.
- UDP-N-acetylglucosamine + MurAc(oyl-L-Ala-D-gamma-Glu-L-Lys-D-Ala-D-Ala)-diphospho- undecaprenol ⇌ UDP + Undecaprenyl-diphospho-N-acetylmuramoyl-(N-acetylglucosamine)-L-alanyl-gamma-D-glutamyl-L-lysyl-D-alanyl-D-alanine in the cytosol. UDP-N-acetylglucosamine-N-acetylmuramyl-(pentapeptide)pyrophosphoryl-undecaprenol N-acetylglucosamine transferase (EC 2.4.1.227), no gene assigned.
- ATP + NH3 + Undecaprenyl-diphospho-N-acetylmuramoyl-(N-acetylglucosamine)-L-alanyl-gamma-D-glutamyl-L-lysyl-D-alanyl-D-alanine → ADP + Phosphate + H+ + Undecaprenyl-diphospho-N-acetylmuramoyl-(N-acetylglucosamine)-L-alanyl-D-isoglutaminyl-L-lysyl-D-alanyl-D-alanine in the cytosol. Undecaprenyl-diphospho-N-acetylmuramoyl-(N-acetylglucosamine)- (EC 6.3.1.2), no gene assigned.
- H2O + Bactoprenyl diphosphate → Phosphate + H+ + Undecaprenylphosphate in the cytosol. Undecaprenyl-diphosphate phosphohydrolase (EC 3.6.1.27), no gene assigned.